Cardiolipin Biosynthesis CL(10:0/17:0/18:2(9Z,11Z)/23:0) (SMP0178423)

Organism: Homo sapiens
Category: Metabolite Pathway / Metabolic

Description
Cardiolipin (CL) is an important component of the inner mitochondrial membrane where it constitutes about 20% of the total lipid composition. It is essential for the optimal function of numerous enzymes that are involved in mitochondrial energy metabolism (Wikipedia). Cardiolipin biosynthesis occurs mainly in the mitochondria, but there also exists an alternative synthesis route for CDP-diacylglycerol that takes place in the endoplasmic reticulum. This second route may supplement this pathway. All membrane-localized enzymes are coloured dark green in the image. First, dihydroxyacetone phosphate (or glycerone phosphate) from glycolysis is used by the cytosolic enzyme glycerol-3-phosphate dehydrogenase [NAD(+)] to synthesize sn-glycerol 3-phosphate. Second, the mitochondrial outer membrane enzyme glycerol-3-phosphate acyltransferase esterifies an acyl-group to the sn-1 position of sn-glycerol 3-phosphate to form 1-acyl-sn-glycerol 3-phosphate (lysophosphatidic acid or LPA). Third, the enzyme 1-acyl-sn-glycerol-3-phosphate acyltransferase converts LPA into phosphatidic acid (PA or 1,2-diacyl-sn-glycerol 3-phosphate) by esterifying an acyl-group to the sn-2 position of the glycerol backbone. PA is then transferred to the inner mitochondrial membrane to continue cardiolipin synthesis. Fourth, magnesium-dependent phosphatidate cytidylyltransferase catalyzes the conversion of PA into CDP-diacylglycerol. Fifth, CDP-diacylglycerol--glycerol-3-phosphate 3-phosphatidyltransferase synthesizes phosphatidylglycerophosphate (PGP). Sixth, phosphatidylglycerophosphatase and protein-tyrosine phosphatase dephosphorylates PGP to form phosphatidylglycerol (PG). Last, cardiolipin synthase catalyzes the synthesis of cardiolipin by transferring a phosphatidyl group from a second CDP-diacylglycerol to PG. It requires a divalent metal cation cofactor.

References
PMID 16678169, PMID 21173190, PMID 22409430, PMID 18238778, PMID 16460752, PMID 24549054, PMID 7772607, PMID 14702039, PMID 17974005